phaeogem Ectocarpus sp6 SP: protein S-nitrosylation and denitrosylation
Organism: Ectocarpus
3 reactions and 3 genes.

- a [protein] 3-nitrosothio-L-alanine + glutathione ⇌ a [protein]-L-cysteine + S-nitrosoglutathione in the cytosol. RXN-17887, no gene assigned.
- S-nitrosoglutathione + NADH + H+ → S-(hydroxysulfenamide)glutathione + NAD+ in the cytosol. RXN-17884, encoded by (Ecto_sp6_S_contig309_9354_1 and Ecto_sp6_S_contig83_17520_1) or (Ecto_sp6_S_contig5_13183_1).
- S-(hydroxysulfenamide)glutathione + glutathione → glutathione disulfide + hydroxylamine in the cytosol. RXN-17886, no gene assigned.